Pathway: Microbial metabolism in diverse environments - Vibrio coralliilyticus RE98 (part 2 of 2)
KEGG pathway vcy01120
Organism: Vibrio coralliilyticus RE98 (Prokaryotes > Bacteria > other Gammaproteobacteria > Vibrio)
Derived from the reference map by orthology, which does not show that the pathway is active here.

## Further reactions
* Succinate semialdehyde <=> Succinate. Succinate semialdehyde + NADP+ + H2O <=> Succinate + NADPH + H+ (R00714, EC 1.2.1.16, 1.2.1.79). Catalysed by succinate-semialdehyde dehydrogenase / glutarate-semialdehyde dehydrogenase: gabD.
* L-Glutamate <=> L-Glutamine. 2 L-Glutamate + NADP+ <=> L-Glutamine + 2-Oxoglutarate + NADPH + H+ (R00114, EC 1.4.1.13). Catalysed by glutamate synthase (NADPH) large chain: IX92_12480, gltB; glutamate synthase (NADPH) small chain: gltD, IX92_12495.
* L-Glutamate <=> 2-Oxoglutarate. L-Glutamate + NAD+ + H2O <=> 2-Oxoglutarate + Ammonia + NADH + H+ (R00243, EC 1.4.1.2). Catalysed by glutamate dehydrogenase: IX92_06860.
* 2-Oxoglutarate <=> Succinyl-CoA. 2-Oxoglutarate + CoA + NAD+ <=> Succinyl-CoA + CO2 + NADH + H+ (R08549, EC 1.2.1.105). Catalysed by 2-oxoglutarate dehydrogenase E1 component: IX92_03220; dihydrolipoyl dehydrogenase: IX92_12870, IX92_14195; 2-oxoglutarate dehydrogenase E2 component (dihydrolipoamide succinyltransferase): IX92_03225.
* L-Glutamate <=> L-Glutamyl-tRNA(Glu). tRNA(Glu) + L-Glutamate + ATP <=> L-Glutamyl-tRNA(Glu) + Diphosphate + AMP (R05578, EC 6.1.1.17). Catalysed by glutamyl-tRNA synthetase: IX92_11380.
* L-Glutamyl-tRNA(Glu) <=> (S)-4-Amino-5-oxopentanoate. L-Glutamyl-tRNA(Glu) + NADPH + H+ <=> (S)-4-Amino-5-oxopentanoate + tRNA(Glu) + NADP+ (R04109, EC 1.2.1.70). Catalysed by glutamyl-tRNA reductase: hemA (IX92_11090).
* (S)-4-Amino-5-oxopentanoate <=> 5-Aminolevulinate. 5-Aminolevulinate <=> (S)-4-Amino-5-oxopentanoate (R02272, EC 5.4.3.8). Catalysed by glutamate-1-semialdehyde 2,1-aminomutase: IX92_12685.
* 5-Aminolevulinate <=> Porphobilinogen. 2 5-Aminolevulinate <=> Porphobilinogen + 2 H2O (R00036, EC 4.2.1.24). Catalysed by porphobilinogen synthase: IX92_00350, IX92_27445.
* Porphobilinogen <=> Hydroxymethylbilane. 4 Porphobilinogen + H2O <=> Hydroxymethylbilane + 4 Ammonia (R00084, EC 2.5.1.61). Catalysed by hydroxymethylbilane synthase: hemC (IX92_00705).
* Hydroxymethylbilane <=> Uroporphyrinogen III. Hydroxymethylbilane <=> Uroporphyrinogen III + H2O (R03165, EC 4.2.1.75). Catalysed by uroporphyrinogen-III synthase: IX92_00700.
* Uroporphyrinogen III <=> Precorrin 2. 2 S-Adenosyl-L-methionine + Uroporphyrinogen III <=> 2 S-Adenosyl-L-homocysteine + Precorrin 2 (R03194, EC 2.1.1.107). Catalysed by uroporphyrin-III C-methyltransferase: IX92_08050, IX92_14505, IX92_21085; uroporphyrin-III C-methyltransferase: IX92_00695.
* Isocitrate <=> Glyoxylate. Isocitrate <=> Succinate + Glyoxylate (R00479, EC 4.1.3.1). Catalysed by isocitrate/methylisocitrate lyase: IX92_02545.
* 3-Phospho-D-glycerate <=> 3-Phosphonooxypyruvate. 3-Phospho-D-glycerate + NAD+ <=> 3-Phosphonooxypyruvate + NADH + H+ (R01513, EC 1.1.1.95). Catalysed by D-3-phosphoglycerate dehydrogenase / 2-oxoglutarate reductase: IX92_01675, IX92_22390.
* Glycerone phosphate <=> Methylglyoxal. Glycerone phosphate <=> Methylglyoxal + Orthophosphate (R01016, EC 4.2.3.3). Catalysed by methylglyoxal synthase: IX92_20690.
* D-Ribose 5-phosphate <=> 5-Phospho-alpha-D-ribose 1-diphosphate. ATP + D-Ribose 5-phosphate <=> AMP + 5-Phospho-alpha-D-ribose 1-diphosphate (R01049, EC 2.7.6.1). Catalysed by ribose-phosphate pyrophosphokinase: IX92_11105.
* L-Lysine <=> N6-Hydroxy-L-lysine. L-Lysine + Oxygen + NADPH + H+ <=> N6-Hydroxy-L-lysine + NADP+ + H2O (R00448, EC 1.14.13.59). Catalysed by lysine N6-hydroxylase: IX92_17060.
* N6-Hydroxy-L-lysine <=> N6-Acetyl-N6-hydroxy-L-lysine. Acetyl-CoA + N6-Hydroxy-L-lysine <=> CoA + N6-Acetyl-N6-hydroxy-L-lysine (R03168, EC 2.3.1.102). Catalysed by acetyl CoA:N6-hydroxylysine acetyl transferase: IX92_07900, IX92_17050.
* N6-Acetyl-N6-hydroxy-L-lysine <=> N2-Citryl-N6-acetyl-N6-hydroxy-L-lysine. Citrate + N6-Acetyl-N6-hydroxy-L-lysine + ATP <=> N2-Citryl-N6-acetyl-N6-hydroxy-L-lysine + AMP + Diphosphate (R10090, EC 6.3.2.38). Catalysed by N2-citryl-N6-acetyl-N6-hydroxylysine synthase: IX92_17045.
* N2-Citryl-N6-acetyl-N6-hydroxy-L-lysine <=> Aerobactin. N2-Citryl-N6-acetyl-N6-hydroxy-L-lysine + N6-Acetyl-N6-hydroxy-L-lysine + ATP <=> Aerobactin + AMP + Diphosphate (R10091, EC 6.3.2.39). Catalysed by aerobactin synthase: IX92_17055.
* Glutaconyl-1-CoA <=> Crotonoyl-CoA. Glutaconyl-1-CoA <=> Crotonoyl-CoA + CO2 (R03028, EC 1.3.8.6, 7.2.4.5). Catalysed by carboxybiotin decarboxylase: IX92_01345.
* L-Serine <=> O-Acetyl-L-serine. L-Serine + Acetyl-CoA <=> O-Acetyl-L-serine + CoA (R00586, EC 2.3.1.30). Catalysed by serine O-acetyltransferase: cysE (IX92_15025), IX92_23065.
* Hydrogen sulfide + O-Acetyl-L-serine <=> Acetate + L-Cysteine. O-Acetyl-L-serine + Hydrogen sulfide <=> L-Cysteine + Acetate (R00897, EC 2.5.1.47). Catalysed by cysteine synthase: IX92_04460, IX92_11525.
* L-Serine <=> 5,10-Methylenetetrahydromethanopterin. L-Serine + 5,6,7,8-Tetrahydromethanopterin <=> 5,10-Methylenetetrahydromethanopterin + Glycine + H2O (R09099, EC 2.1.2.1). Catalysed by glycine hydroxymethyltransferase: glyA.
* 2-Phospho-D-glycerate <=> 3-Phospho-D-glycerate (R01518, EC 5.4.2.12). Catalysed by 2,3-bisphosphoglycerate-independent phosphoglycerate mutase: IX92_13915.
* alpha-D-Glucose 6-phosphate <=> beta-D-Fructose 6-phosphate (R02740, EC 5.3.1.9). Catalysed by glucose-6-phosphate isomerase: pgi.
* Homogentisate <=> 4-Maleylacetoacetate. Homogentisate + Oxygen <=> 4-Maleylacetoacetate (R02519, EC 1.13.11.5). Catalysed by homogentisate 1,2-dioxygenase: IX92_06125.
* 4-Maleylacetoacetate <=> 4-Fumarylacetoacetate (R03181, EC 5.2.1.2). Catalysed by maleylacetoacetate isomerase: IX92_06135.
* 4-Hydroxybenzoate <=> Phenol. 4-Hydroxybenzoate <=> Phenol + CO2 (R01238, EC 4.1.1.61). Catalysed by flavin prenyltransferase: IX92_13600.
* Formate <=> CO2. Formate + NAD+ <=> H+ + CO2 + NADH (R00519, EC 1.17.1.9). Catalysed by formate dehydrogenase major subunit: IX92_07490; formate dehydrogenase iron-sulfur subunit: IX92_07485; formate dehydrogenase subunit gamma: IX92_07480.
* S-(Hydroxymethyl)glutathione <=> S-Formylglutathione. S-(Hydroxymethyl)glutathione + NAD+ <=> S-Formylglutathione + NADH + H+ (R06983, EC 1.1.1.284). Catalysed by S-(hydroxymethyl)glutathione dehydrogenase / alcohol dehydrogenase: IX92_18665.
* S-Formylglutathione <=> Formate. S-Formylglutathione + H2O <=> Formate + Glutathione (R00527, EC 3.1.2.12). Catalysed by S-formylglutathione hydrolase: IX92_18660.
* 4-Cresol <=> 4-Hydroxybenzaldehyde. 4-Cresol + 4 Oxidized azurin + H2O <=> 4-Hydroxybenzaldehyde + 4 Reduced azurin + 4 H+ (R02675, EC 1.17.9.1). Catalysed by 4-cresol dehydrogenase (hydroxylating) flavoprotein subunit: IX92_07590.
* D-Gluconic acid <=> 6-Phospho-D-gluconate. ATP + D-Gluconic acid <=> ADP + 6-Phospho-D-gluconate (R01737, EC 2.7.1.12). Catalysed by gluconokinase: IX92_22470.
* L-Aspartate 4-semialdehyde <=> (2S,4S)-4-Hydroxy-2,3,4,5-tetrahydrodipicolinate. L-Aspartate 4-semialdehyde + Pyruvate <=> (2S,4S)-4-Hydroxy-2,3,4,5-tetrahydrodipicolinate + H2O (R10147, EC 4.3.3.7). Catalysed by 4-hydroxy-tetrahydrodipicolinate synthase: IX92_10995.
* 3-Hydroxypimeloyl-CoA <=> 3-Oxopimeloyl-CoA. 3-Hydroxypimeloyl-CoA + NAD+ <=> 3-Oxopimeloyl-CoA + NADH + H+ (R05305, EC 1.1.1.35). Catalysed by 3-hydroxyacyl-CoA dehydrogenase / enoyl-CoA hydratase / 3-hydroxybutyryl-CoA epimerase: fadJ; 3-hydroxyacyl-CoA dehydrogenase / enoyl-CoA hydratase / 3-hydroxybutyryl-CoA epimerase / enoyl-CoA isomerase: fadB.
* 3-Oxopimeloyl-CoA <=> Glutaryl-CoA. 3-Oxopimeloyl-CoA + CoA <=> Glutaryl-CoA + Acetyl-CoA (R05586, EC 2.3.1.16). Catalysed by acetyl-CoA acyltransferase: fadA, IX92_03865.
* Xanthine <=> Urate. Xanthine + NAD+ + H2O <=> Urate + NADH + H+ (R02103, EC 1.17.1.4). Catalysed by xanthine dehydrogenase small subunit: IX92_16550; xanthine dehydrogenase large subunit: IX92_16545.
* 5-Hydroxyisourate <=> 5-Hydroxy-2-oxo-4-ureido-2,5-dihydro-1H-imidazole-5-carboxylate. 5-Hydroxyisourate + H2O <=> 5-Hydroxy-2-oxo-4-ureido-2,5-dihydro-1H-imidazole-5-carboxylate (R06601, EC 3.5.2.17). Catalysed by 5-hydroxyisourate hydrolase: IX92_16475.
* (S)-Allantoin <=> Allantoate. (S)-Allantoin + H2O <=> Allantoate (R02425, EC 3.5.2.5). Catalysed by allantoinase: IX92_16480.
* Allantoate <=> (S)-Ureidoglycolate + Urea. Allantoate + H2O <=> (S)-Ureidoglycolate + Urea (R02422, EC 3.5.3.4). Catalysed by allantoicase: IX92_16490.
* Urea <=> HCO3- + Ammonia. Urea + 2 H2O <=> HCO3- + 2 Ammonia (R13420, EC 3.5.1.5). Catalysed by urease subunit alpha: ureC (IX92_16255); urease subunit beta: ureB (IX92_16250); urease subunit gamma: ureA (IX92_16245).
* Ammonia <=> L-Glutamine. ATP + L-Glutamate + Ammonia <=> ADP + Orthophosphate + L-Glutamine (R00253, EC 6.3.1.2). Catalysed by glutamine synthetase: glnA (IX92_15675).
* Allantoate <=> (S)-Ureidoglycine. Allantoate + H2O <=> (S)-Ureidoglycine + Ammonia + CO2 (R02423, EC 3.5.3.9). Catalysed by allantoate deiminase: IX92_07980.
* (S)-Allantoin <=> (R)(-)-Allantoin (R03925, EC 5.1.99.3). Catalysed by allantoin racemase: IX92_28550.
* 3'-Phosphoadenylyl sulfate <=> Adenylyl sulfate. 3'-Phosphoadenylyl sulfate + H2O <=> Adenylyl sulfate + Orthophosphate (R00508, EC 3.1.3.7). Catalysed by 3'(2'), 5'-bisphosphate nucleotidase: IX92_15515.
* O-Succinyl-L-homoserine + Hydrogen sulfide <=> L-Homocysteine + Succinate (R01288, EC 2.5.1.48). Catalysed by cystathionine gamma-synthase: IX92_15115.
* Thiosulfate <=> Sulfite. Thiosulfate + Cyanide ion <=> Sulfite + Thiocyanate (R01931, EC 2.8.1.1). Catalysed by thiosulfate/3-mercaptopyruvate sulfurtransferase: IX92_20865; thiosulfate sulfurtransferase: IX92_00875.
* Carbamoyl phosphate <=> Ammonia + CO2. ATP + Ammonia + HCO3- <=> ADP + Carbamoyl phosphate + H2O (R00150, EC 2.7.2.2). Catalysed by carbamate kinase: IX92_14855.
* D-Glucose 1-phosphate <=> UDP-glucose. UTP + D-Glucose 1-phosphate <=> Diphosphate + UDP-glucose (R00289, EC 2.7.7.9). Catalysed by UTP--glucose-1-phosphate uridylyltransferase: IX92_13550.
* UDP-glucose <=> UDP-glucuronate. UDP-glucose + H2O + 2 NAD+ <=> UDP-glucuronate + 2 NADH + 2 H+ (R00286, EC 1.1.1.22). Catalysed by UDPglucose 6-dehydrogenase: IX92_22340.
* O-Phospho-L-serine <=> L-Serine. O-Phospho-L-serine + H2O <=> L-Serine + Orthophosphate (R00582, EC 3.1.3.3). Catalysed by phosphoserine phosphatase: IX92_12160.
* (R)-Lactate <=> Pyruvate. (R)-Lactate + NAD+ <=> Pyruvate + NADH + H+ (R00704, EC 1.1.1.28). Catalysed by D-lactate dehydrogenase (quinone): IX92_09050; D-lactate dehydrogenase: IX92_19350.
* Ethanol <=> Acetaldehyde. Ethanol + NAD+ <=> Acetaldehyde + NADH + H+ (R00754, EC 1.1.1.1). Catalysed by S-(hydroxymethyl)glutathione dehydrogenase / alcohol dehydrogenase: IX92_18665; acetaldehyde dehydrogenase / alcohol dehydrogenase: IX92_10295; alcohol dehydrogenase: IX92_21660.
* D-Fructose 1-phosphate <=> Glycerone phosphate. D-Fructose 1-phosphate <=> Glycerone phosphate + D-Glyceraldehyde (R02568, EC 4.1.2.13). Catalysed by fructose-bisphosphate aldolase, class II: IX92_08925, IX92_13240.
* alpha-D-Glucose <=> beta-D-Glucose (R01602, EC 5.1.3.3). Catalysed by aldose 1-epimerase: galM (IX92_02480).
* D-Glucose 1-phosphate <=> alpha-D-Glucose 6-phosphate (R00959, EC 5.4.2.2). Catalysed by phosphoglucomutase: IX92_03180.
* Butanal <=> Butanoyl-CoA. Butanal + CoA + NAD+ <=> Butanoyl-CoA + NADH + H+ (R01172, EC 1.2.1.10). Catalysed by acetaldehyde dehydrogenase / alcohol dehydrogenase: IX92_10295.
* Butanoyl-CoA <=> Crotonoyl-CoA. Butanoyl-CoA + NAD+ <=> Crotonoyl-CoA + NADH + H+ (R01171, EC 1.3.1.44). Catalysed by enoyl-[acyl-carrier protein] reductase / trans-2-enoyl-CoA reductase (NAD+): IX92_09690, IX92_19950.
* myo-Inositol <=> 2,4,6/3,5-Pentahydroxycyclohexanone. myo-Inositol + NAD+ <=> 2,4,6/3,5-Pentahydroxycyclohexanone + NADH + H+ (R01183, EC 1.1.1.18). Catalysed by myo-inositol 2-dehydrogenase / D-chiro-inositol 1-dehydrogenase: IX92_08905.
* 2,4,6/3,5-Pentahydroxycyclohexanone <=> 3D-3,5/4-Trihydroxycyclohexane-1,2-dione. 2,4,6/3,5-Pentahydroxycyclohexanone <=> 3D-3,5/4-Trihydroxycyclohexane-1,2-dione + H2O (R02782, EC 4.2.1.44). Catalysed by inosose dehydratase: IX92_08950, IX92_09015.
* 3D-3,5/4-Trihydroxycyclohexane-1,2-dione <=> 5-Deoxy-D-glucuronate. 3D-3,5/4-Trihydroxycyclohexane-1,2-dione + H2O <=> 5-Deoxy-D-glucuronate (R08603, EC 3.7.1.22). Catalysed by 3D-(3,5/4)-trihydroxycyclohexane-1,2-dione acylhydrolase (decyclizing): IX92_08945, IX92_09020.
* 5-Deoxy-D-glucuronate <=> 2-Deoxy-5-keto-D-gluconic acid (R08503, EC 5.3.1.30). Catalysed by 5-deoxy-glucuronate isomerase: IX92_08910, IX92_08930.
* 2-Deoxy-5-keto-D-gluconic acid <=> 2-Deoxy-5-keto-D-gluconic acid 6-phosphate. 2-Deoxy-5-keto-D-gluconic acid + ATP <=> 2-Deoxy-5-keto-D-gluconic acid 6-phosphate + ADP (R05661, EC 2.7.1.92). Catalysed by 5-dehydro-2-deoxygluconokinase: IX92_08935, IX92_09025.
* Benzoyl phosphate <=> Benzoate. Benzoyl phosphate + H2O <=> Benzoate + Orthophosphate (R01421, EC 3.6.1.7). Catalysed by acylphosphatase: IX92_06740.
* Pyridoxamine <=> Pyridoxal. Pyridoxamine + H2O + Oxygen <=> Pyridoxal + Ammonia + Hydrogen peroxide (R01710, EC 1.4.3.5). Catalysed by pyridoxamine 5'-phosphate oxidase: IX92_23810.
* Pyridoxine <=> Pyridoxal. Pyridoxine + Oxygen <=> Pyridoxal + Hydrogen peroxide (R01711, EC 1.4.3.5). Catalysed by pyridoxamine 5'-phosphate oxidase: IX92_23810.
* L-Homoserine <=> O-Phospho-L-homoserine. ATP + L-Homoserine <=> ADP + O-Phospho-L-homoserine (R01771, EC 2.7.1.39). Catalysed by homoserine kinase: IX92_01915.
* O-Phospho-L-homoserine <=> L-Threonine. O-Phospho-L-homoserine + H2O <=> L-Threonine + Orthophosphate (R01466, EC 4.2.3.1). Catalysed by threonine synthase: IX92_01920.
* L-Threonine <=> Glycine. L-Threonine <=> Glycine + Acetaldehyde (R00751, EC 4.1.2.48). Catalysed by threonine aldolase: IX92_21495.
* L-Homoserine <=> L-Aspartate 4-semialdehyde. L-Homoserine + NAD+ <=> L-Aspartate 4-semialdehyde + NADH + H+ (R01773, EC 1.1.1.3). Catalysed by bifunctional aspartokinase / homoserine dehydrogenase 1: thrA; bifunctional aspartokinase / homoserine dehydrogenase 2: metL.
* L-Homoserine <=> L-Aspartate 4-semialdehyde. L-Homoserine + NADP+ <=> L-Aspartate 4-semialdehyde + NADPH + H+ (R01775, EC 1.1.1.3). Catalysed by bifunctional aspartokinase / homoserine dehydrogenase 1: thrA; bifunctional aspartokinase / homoserine dehydrogenase 2: metL.
* L-Homoserine <=> O-Succinyl-L-homoserine. Succinyl-CoA + L-Homoserine <=> CoA + O-Succinyl-L-homoserine (R01777, EC 2.3.1.46). Catalysed by homoserine O-acetyltransferase/O-succinyltransferase: IX92_20115; homoserine O-succinyltransferase/O-acetyltransferase: IX92_06480.
* Trimethylamine N-oxide <=> Trimethylamine. Trimethylamine + 2 Ferricytochrome c + H2O <=> Trimethylamine N-oxide + 2 Ferrocytochrome c + 2 H+ (R02560, EC 1.7.2.3). Catalysed by trimethylamine-N-oxide reductase (cytochrome c): IX92_09925.
* N-Succinyl-LL-2,6-diaminoheptanedioate <=> LL-2,6-Diaminoheptanedioate. N-Succinyl-LL-2,6-diaminoheptanedioate + H2O <=> Succinate + LL-2,6-Diaminoheptanedioate (R02734, EC 3.5.1.18). Catalysed by succinyl-diaminopimelate desuccinylase: IX92_03365.
* LL-2,6-Diaminoheptanedioate <=> meso-2,6-Diaminoheptanedioate (R02735, EC 5.1.1.7). Catalysed by diaminopimelate epimerase: dapF (IX92_00730).
* meso-2,6-Diaminoheptanedioate <=> L-Lysine. meso-2,6-Diaminoheptanedioate <=> L-Lysine + CO2 (R00451, EC 4.1.1.20). Catalysed by diaminopimelate decarboxylase: IX92_00725.
* D-Fructose <=> D-Fructose 1-phosphate. Protein N(pi)-phospho-L-histidine + D-Fructose <=> Protein histidine + D-Fructose 1-phosphate (R03232, EC 2.7.1.202). Catalysed by fructose PTS system EIIA component: IX92_17010; fructose PTS system EIIB component: IX92_02515; fructose PTS system EIIBC or EIIC component: IX92_16995, IX92_20645.
* 3-Hydroxy-3-(4-methylpent-3-en-1-yl)glutaryl-CoA <=> 7-Methyl-3-oxo-6-octenoyl-CoA. 3-Hydroxy-3-(4-methylpent-3-en-1-yl)glutaryl-CoA <=> 7-Methyl-3-oxo-6-octenoyl-CoA + Acetate (R08090, EC 4.1.3.4). Catalysed by hydroxymethylglutaryl-CoA lyase: IX92_21245.
* 7-Methyl-3-oxo-6-octenoyl-CoA <=> 5-Methylhex-4-enoyl-CoA + Acetyl-CoA. 7-Methyl-3-oxo-6-octenoyl-CoA + CoA <=> 5-Methylhex-4-enoyl-CoA + Acetyl-CoA (R08091, EC 2.3.1.16). Catalysed by acetyl-CoA acyltransferase: fadA, IX92_03865.
* (2E)-5-Methylhexa-2,4-dienoyl-CoA <=> 3-Hydroxy-5-methylhex-4-enoyl-CoA. (2E)-5-Methylhexa-2,4-dienoyl-CoA + H2O <=> 3-Hydroxy-5-methylhex-4-enoyl-CoA (R08093, EC 4.2.1.17). Catalysed by 3-hydroxyacyl-CoA dehydrogenase / enoyl-CoA hydratase / 3-hydroxybutyryl-CoA epimerase: fadJ; 3-hydroxyacyl-CoA dehydrogenase / enoyl-CoA hydratase / 3-hydroxybutyryl-CoA epimerase / enoyl-CoA isomerase: fadB.
* 3-Hydroxy-5-methylhex-4-enoyl-CoA <=> 5-Methyl-3-oxo-4-hexenoyl-CoA. 3-Hydroxy-5-methylhex-4-enoyl-CoA + NAD+ <=> 5-Methyl-3-oxo-4-hexenoyl-CoA + NADH + H+ (R08094, EC 1.1.1.35). Catalysed by 3-hydroxyacyl-CoA dehydrogenase / enoyl-CoA hydratase / 3-hydroxybutyryl-CoA epimerase: fadJ; 3-hydroxyacyl-CoA dehydrogenase / enoyl-CoA hydratase / 3-hydroxybutyryl-CoA epimerase / enoyl-CoA isomerase: fadB.
* 5-Methyl-3-oxo-4-hexenoyl-CoA <=> 3-Methylcrotonyl-CoA. 5-Methyl-3-oxo-4-hexenoyl-CoA + CoA <=> 3-Methylcrotonyl-CoA + Acetyl-CoA (R08095, EC 2.3.1.16). Catalysed by acetyl-CoA acyltransferase: fadA, IX92_03865.
* 2-Aminoethylphosphonate <=> Phosphonoacetaldehyde. 2-Aminoethylphosphonate + Pyruvate <=> Phosphonoacetaldehyde + L-Alanine (R04152, EC 2.6.1.37). Catalysed by 2-aminoethylphosphonate-pyruvate transaminase: IX92_21610.
* O-Phospho-L-serine <=> 3-Phosphonooxypyruvate. O-Phospho-L-serine + 2-Oxoglutarate <=> 3-Phosphonooxypyruvate + L-Glutamate (R04173, EC 2.6.1.52). Catalysed by phosphoserine aminotransferase: IX92_05080.
* 2,3,4,5-Tetrahydrodipicolinate <=> (2S,4S)-4-Hydroxy-2,3,4,5-tetrahydrodipicolinate. 2,3,4,5-Tetrahydrodipicolinate + NAD+ + H2O <=> (2S,4S)-4-Hydroxy-2,3,4,5-tetrahydrodipicolinate + NADH + H+ (R04198, EC 1.17.1.8). Catalysed by 4-hydroxy-tetrahydrodipicolinate reductase: IX92_12260.
* 2,3,4,5-Tetrahydrodipicolinate <=> (2S,4S)-4-Hydroxy-2,3,4,5-tetrahydrodipicolinate. 2,3,4,5-Tetrahydrodipicolinate + NADP+ + H2O <=> (2S,4S)-4-Hydroxy-2,3,4,5-tetrahydrodipicolinate + NADPH + H+ (R04199, EC 1.17.1.8). Catalysed by 4-hydroxy-tetrahydrodipicolinate reductase: IX92_12260.
* 2,3,4,5-Tetrahydrodipicolinate <=> N-Succinyl-2-L-amino-6-oxoheptanedioate. Succinyl-CoA + 2,3,4,5-Tetrahydrodipicolinate + H2O <=> CoA + N-Succinyl-2-L-amino-6-oxoheptanedioate (R04365, EC 2.3.1.117). Catalysed by 2,3,4,5-tetrahydropyridine-2,6-dicarboxylate N-succinyltransferase: IX92_02525.
* N-Succinyl-LL-2,6-diaminoheptanedioate <=> N-Succinyl-2-L-amino-6-oxoheptanedioate. N-Succinyl-LL-2,6-diaminoheptanedioate + 2-Oxoglutarate <=> N-Succinyl-2-L-amino-6-oxoheptanedioate + L-Glutamate (R04475, EC 2.6.1.17). Catalysed by acetylornithine/N-succinyldiaminopimelate aminotransferase: IX92_14780.
* Chloroacetic acid <=> Glycolate. Chloroacetic acid + H2O <=> Glycolate + Hydrochloric acid (R05287, EC 3.8.1.2). Catalysed by 2-haloacid dehalogenase: IX92_24620.
* trans-3-Chloro-2-propene-1-ol <=> trans-3-Chloroallyl aldehyde. trans-3-Chloro-2-propene-1-ol + NAD+ <=> trans-3-Chloroallyl aldehyde + NADH + H+ (R05233, EC 1.1.1.1). Catalysed by S-(hydroxymethyl)glutathione dehydrogenase / alcohol dehydrogenase: IX92_18665; acetaldehyde dehydrogenase / alcohol dehydrogenase: IX92_10295; alcohol dehydrogenase: IX92_21660.
* cis-3-Chloro-2-propene-1-ol <=> cis-3-Chloroallyl aldehyde. cis-3-Chloro-2-propene-1-ol + NAD+ <=> cis-3-Chloroallyl aldehyde + NADH + H+ (R05234, EC 1.1.1.1). Catalysed by S-(hydroxymethyl)glutathione dehydrogenase / alcohol dehydrogenase: IX92_18665; acetaldehyde dehydrogenase / alcohol dehydrogenase: IX92_10295; alcohol dehydrogenase: IX92_21660.
* Benzoylacetyl-CoA <=> Benzoyl-CoA. Benzoylacetyl-CoA + CoA <=> Benzoyl-CoA + Acetyl-CoA (R05506, EC 2.3.1.16). Catalysed by acetyl-CoA acyltransferase: fadA, IX92_03865.
* D-Mannonate <=> 2-Dehydro-3-deoxy-D-gluconate. D-Mannonate <=> 2-Dehydro-3-deoxy-D-gluconate + H2O (R05606, EC 4.2.1.8). Catalysed by mannonate dehydratase: IX92_20700.
* 1-Hydroxymethylnaphthalene <=> 1-Naphthaldehyde. 1-Hydroxymethylnaphthalene + NAD+ <=> 1-Naphthaldehyde + NADH + H+ (R06917, EC 1.1.1.1). Catalysed by S-(hydroxymethyl)glutathione dehydrogenase / alcohol dehydrogenase: IX92_18665; acetaldehyde dehydrogenase / alcohol dehydrogenase: IX92_10295; alcohol dehydrogenase: IX92_21660.
* (2-Naphthyl)methanol <=> 2-Naphthaldehyde. (2-Naphthyl)methanol + NAD+ <=> 2-Naphthaldehyde + NADH + H+ (R06927, EC 1.1.1.1). Catalysed by S-(hydroxymethyl)glutathione dehydrogenase / alcohol dehydrogenase: IX92_18665; acetaldehyde dehydrogenase / alcohol dehydrogenase: IX92_10295; alcohol dehydrogenase: IX92_21660.
* 3-Hydroxy-5-oxohexanoate <=> 3-Hydroxy-5-oxohexanoyl-CoA. 3-Hydroxy-5-oxohexanoate + Acetyl-CoA <=> 3-Hydroxy-5-oxohexanoyl-CoA + Acetate (R07832, EC 2.8.3.8). Catalysed by acetate CoA/acetoacetate CoA-transferase alpha subunit: IX92_08980; acetate CoA/acetoacetate CoA-transferase beta subunit: IX92_08985.
* 1D-chiro-Inositol <=> 1-Keto-D-chiro-inositol. 1D-chiro-Inositol + NAD+ <=> 1-Keto-D-chiro-inositol + NADH + H+ (R09951, EC 1.1.1.369). Catalysed by myo-inositol 2-dehydrogenase / D-chiro-inositol 1-dehydrogenase: IX92_08905.
* 2,4-Dimethylphenol <=> 4-Hydroxy-3-methylbenzaldehyde. 2,4-Dimethylphenol + 4 Oxidized azurin + H2O <=> 4-Hydroxy-3-methylbenzaldehyde + 4 Reduced azurin + 4 H+ (R11194, EC 1.17.9.1). Catalysed by 4-cresol dehydrogenase (hydroxylating) flavoprotein subunit: IX92_07590.
* 3,24-Dioxocholest-4-en-26-oyl-CoA <=> 3-Oxochol-4-en-24-oyl-CoA. 3,24-Dioxocholest-4-en-26-oyl-CoA + CoA <=> 3-Oxochol-4-en-24-oyl-CoA + Propanoyl-CoA (R13467, EC 2.3.1.16). Catalysed by acetyl-CoA acyltransferase: fadA, IX92_03865.
* 3,22-Dioxochol-4-en-24-oyl-CoA <=> 3-Oxopregnene-20-carboxyl-CoA. 3,22-Dioxochol-4-en-24-oyl-CoA + CoA <=> 3-Oxopregnene-20-carboxyl-CoA + Acetyl-CoA (R13471, EC 2.3.1.16). Catalysed by acetyl-CoA acyltransferase: fadA, IX92_03865.
* 3-[(3aS,4S,5R,7aS)-5-Hydroxy-7a-methyl-1-oxooctahydro-1H-inden-4-yl]-3-oxopropanoyl-CoA <=> (3aS,4S,5R,7aS)-5-Hydroxy-7a-methyl-1-oxooctahydro-1H-indene-4-carboxyl-CoA + Acetyl-CoA. 3-[(3aS,4S,5R,7aS)-5-Hydroxy-7a-methyl-1-oxooctahydro-1H-inden-4-yl]-3-oxopropanoyl-CoA + CoA <=> (3aS,4S,5R,7aS)-5-Hydroxy-7a-methyl-1-oxooctahydro-1H-indene-4-carboxyl-CoA + Acetyl-CoA (R13479, EC 2.3.1.16). Catalysed by acetyl-CoA acyltransferase: fadA, IX92_03865.
* 9-Carboxy-6-methyl-3,7-dioxononanoyl-CoA <=> 7-Carboxy-4-methyl-5-oxoheptanoyl-CoA. 9-Carboxy-6-methyl-3,7-dioxononanoyl-CoA + CoA <=> 7-Carboxy-4-methyl-5-oxoheptanoyl-CoA + Acetyl-CoA (R13483, EC 2.3.1.16). Catalysed by acetyl-CoA acyltransferase: fadA, IX92_03865.

## Other genes on the map
* IX92_09930: nitrate reductase [K03532]
* IX92_10075: molecular chaperone TorD [K03533]

## Modules complete in this genome
* Pentose phosphate pathway (Pentose phosphate cycle) (M00004)
* Pentose phosphate pathway, oxidative phase, glucose-6P => ribulose-5P (M00006)
* Pentose phosphate pathway, non-oxidative phase, fructose-6P => ribose-5P (M00007)
* Assimilatory sulfate reduction, sulfate => H2S (M00176)
* Dissimilatory nitrate reduction, nitrate => ammonia (M00530)
* Phosphate acetyltransferase-acetate kinase pathway, acetyl-CoA => acetate (M00579)
* CAM (Crassulacean acid metabolism), dark (M00168)
* Methylcitrate cycle (M00982)
